295405.11 (emmamglass/PATHGENN): Drug metabolism - cytochrome P450
Organism: Bacteroides fragilis YCH46
3 reactions and 1 gene.
The model file names no subsystems; reactions are grouped by the subsystem or pathway that their identifiers have in BiGG, VMH, KEGG or MetaCyc, so a group may be only a fragment of its pathway.
Gene identifiers with a prefix, such as bfr:BF1290, appear to be sequence matches in KEGG and can belong to other species.

1. 2-phenyl-1,3-propanediol monocarbamate:NAD+ oxidoreductase, EC 1.1.1.1
   2-Phenyl-1,3-propanediol monocarbamate + NAD <-> 3-Carbamoyl-2-phenylpropionaldehyde + NADH + H+  (cytosol)
   Genes: bfr:BF1290

2. 4-hydroxy-5-phenyltetrahydro-1,3-oxazin-2-one:NAD+ oxidoreductase, EC 1.1.1.1
   4-Hydroxy-5-phenyltetrahydro-1,3-oxazin-2-one + NAD -> 5-Phenyl-1,3-oxazinane-2,4-dione + NADH + H+  (cytosol)
   Genes: bfr:BF1290

3. alcophosphamide:NAD+ oxidoreductase, EC 1.1.1.1
   Aldophosphamide + NADH + H+ <-> Alcophosphamide + NAD  (cytosol)
   Genes: bfr:BF1290